A KEGG organism pathway
Organism: Colossoma macropomum (tambaqui) (Eukaryotes > Animals > Fishes > Characiformes)
Genes are placed on KEGG's reference pathway by orthology. The organism may not use every step.

## Reaction sequence 1
1) UDP-N-acetyl-alpha-D-glucosamine => N-Acetyl-D-mannosamine. UDP-N-acetyl-alpha-D-glucosamine + H2O <=> N-Acetyl-D-mannosamine + UDP (R00414, EC 3.2.1.183). Catalysed by bifunctional UDP-N-acetylglucosamine 2-epimerase / N-acetylmannosamine kinase: gne (118816964).
2) N-Acetyl-D-mannosamine => N-Acetyl-D-mannosamine 6-phosphate. ATP + N-Acetyl-D-mannosamine <=> ADP + N-Acetyl-D-mannosamine 6-phosphate (R02705, EC 2.7.1.60). Catalysed by bifunctional UDP-N-acetylglucosamine 2-epimerase / N-acetylmannosamine kinase: gne.
3) N-Acetyl-D-mannosamine 6-phosphate => N-Acetylneuraminate 9-phosphate. N-Acetylneuraminate 9-phosphate + Orthophosphate <=> N-Acetyl-D-mannosamine 6-phosphate + Phosphoenolpyruvate + H2O (R04435, EC 2.5.1.56, 2.5.1.57). Catalysed by sialic acid synthase: 118811935, 118811936, nansa (118816978).
4) N-Acetylneuraminate 9-phosphate => N-Acetylneuraminate. N-Acetylneuraminate 9-phosphate + H2O <=> N-Acetylneuraminate + Orthophosphate (R01805, EC 3.1.3.29). Catalysed by N-acylneuraminate-9-phosphatase: 118810625.
5) N-Acetylneuraminate <=> CMP-N-acetylneuraminate. CTP + N-Acetylneuraminate <=> Diphosphate + CMP-N-acetylneuraminate (R01117, EC 2.7.7.43). Catalysed by N-acylneuraminate/3-deoxy-D-glycero-D-galacto-nononate cytidylyltransferase: cmasb (118811158), cmasa (118812198).
6) CMP-N-acetylneuraminate <=> CMP-N-glycoloylneuraminate. CMP-N-acetylneuraminate + 2 Ferrocytochrome b5 + Oxygen + 2 H+ <=> CMP-N-glycoloylneuraminate + 2 Ferricytochrome b5 + H2O (R01115, EC 1.14.18.2). Catalysed by CMP-N-acetylneuraminate monooxygenase: cmah (118812184).

## Reaction sequence 2
1) D-Fructose 6-phosphate => D-Glucosamine 6-phosphate. L-Glutamine + D-Fructose 6-phosphate <=> L-Glutamate + D-Glucosamine 6-phosphate (R00768, EC 2.6.1.16). Catalysed by glutamine---fructose-6-phosphate transaminase (isomerizing): gfpt1 (118813268), gfpt2 (118820355).
2) D-Glucosamine 6-phosphate => N-Acetyl-D-glucosamine 6-phosphate. Acetyl-CoA + D-Glucosamine 6-phosphate <=> CoA + N-Acetyl-D-glucosamine 6-phosphate (R02058, EC 2.3.1.4). Catalysed by glucosamine-phosphate N-acetyltransferase: gnpnat1 (118823596).
3) N-Acetyl-D-glucosamine 6-phosphate <=> N-Acetyl-alpha-D-glucosamine 1-phosphate (R08193, EC 5.4.2.3). Catalysed by phosphoacetylglucosamine mutase: pgm3 (118812286).
4) N-Acetyl-alpha-D-glucosamine 1-phosphate => UDP-N-acetyl-alpha-D-glucosamine. UTP + N-Acetyl-alpha-D-glucosamine 1-phosphate <=> Diphosphate + UDP-N-acetyl-alpha-D-glucosamine (R00416, EC 2.7.7.23). Catalysed by UDP-N-acetylglucosamine/UDP-N-acetylgalactosamine diphosphorylase: uap1 (118808191), uap1l1 (118814686).

## Reaction sequence 3
1) alpha-D-Glucose => alpha-D-Glucose 6-phosphate. ATP + alpha-D-Glucose <=> ADP + alpha-D-Glucose 6-phosphate (R01786, EC 2.7.1.1, 2.7.1.2). Catalysed by hexokinase: hk1 (118810584), hkdc1 (118810585), hk2 (118826948); glucokinase: gck (118813216).
2) alpha-D-Glucose 6-phosphate => D-Glucose 1-phosphate. D-Glucose 1-phosphate <=> alpha-D-Glucose 6-phosphate (R00959, EC 5.4.2.2). Catalysed by phosphoglucomutase: pgm1 (118807973), 118826497; phosphoglucomutase / phosphopentomutase: pgm2 (118817067).
3) D-Glucose 1-phosphate => UDP-glucose. UTP + D-Glucose 1-phosphate <=> Diphosphate + UDP-glucose (R00289, EC 2.7.7.9). Catalysed by UTP--glucose-1-phosphate uridylyltransferase: ugp2a (118798010), ugp2b (118823260).

## Reaction sequence 4
1) D-Mannose => D-Mannose 6-phosphate. ATP + D-Mannose <=> ADP + D-Mannose 6-phosphate (R01326, EC 2.7.1.1). Catalysed by hexokinase: hk1, hkdc1, hk2.
2) D-Mannose 6-phosphate <=> D-Mannose 1-phosphate (R01818, EC 5.4.2.8). Catalysed by phosphomannomutase: pmm2 (118798299), pmm1 (118803681).
3) D-Mannose 1-phosphate => GDP-mannose. GTP + D-Mannose 1-phosphate <=> Diphosphate + GDP-mannose (R00885, EC 2.7.7.13). Catalysed by mannose-1-phosphate guanylyltransferase: gmppb (118799844), gmppab (118807475), gmppaa (118812113).

## Reaction sequence 5
1) alpha-D-Galactose => alpha-D-Galactose 1-phosphate. ATP + alpha-D-Galactose <=> ADP + alpha-D-Galactose 1-phosphate (R01092, EC 2.7.1.6). Catalysed by galactokinase: galk1 (118809385).
2) alpha-D-Galactose 1-phosphate => UDP-alpha-D-galactose. UDP-glucose + alpha-D-Galactose 1-phosphate <=> D-Glucose 1-phosphate + UDP-alpha-D-galactose (R00955, EC 2.7.7.12). Catalysed by UDPglucose--hexose-1-phosphate uridylyltransferase: galt (118824346).

## Reaction sequence 6
1) GDP-mannose => GDP-4-dehydro-6-deoxy-D-mannose. GDP-mannose <=> GDP-4-dehydro-6-deoxy-D-mannose + H2O (R00888, EC 4.2.1.47). Catalysed by GDPmannose 4,6-dehydratase: gmds (118815651).
2) GDP-4-dehydro-6-deoxy-D-mannose => GDP-L-fucose. GDP-L-fucose + NADP+ <=> GDP-4-dehydro-6-deoxy-D-mannose + NADPH + H+ (R05692, EC 1.1.1.271). Catalysed by GDP-L-fucose synthase: 118815864.

## Reaction sequence 7
1) L-Fucose => L-Fucose 1-phosphate. ATP + L-Fucose <=> ADP + L-Fucose 1-phosphate (R03161, EC 2.7.1.52). Catalysed by fucokinase: 118811980.
2) L-Fucose 1-phosphate => GDP-L-fucose. GTP + L-Fucose 1-phosphate <=> Diphosphate + GDP-L-fucose (R01951, EC 2.7.7.30). Catalysed by fucose-1-phosphate guanylyltransferase: fpgt (118813938).

## Reaction sequence 8 (genes listed for only part of it)
1) UDP-glucose => UDP-glucuronate. UDP-glucose + H2O + 2 NAD+ <=> UDP-glucuronate + 2 NADH + 2 H+ (R00286, EC 1.1.1.22). Catalysed by UDPglucose 6-dehydrogenase: ugdh (118816597).
2) UDP-glucuronate => UDP-D-xylose. UDP-glucuronate <=> UDP-D-xylose + CO2 (R01384, EC 4.1.1.35). Catalysed by UDP-glucuronate decarboxylase: uxs1 (118825839).
3) UDP-D-xylose <=> UDP-L-arabinose. Reaction R01473. No gene is listed for this step.

## Reaction sequence 9 (genes listed for only part of it)
1) myo-Inositol => D-Glucuronate. myo-Inositol + Oxygen <=> D-Glucuronate + H2O (R01184, EC 1.13.99.1). Catalysed by inositol oxygenase: miox (118818565).
2) D-Glucuronate => D-Glucuronate 1-phosphate. ATP + D-Glucuronate <=> ADP + D-Glucuronate 1-phosphate (R01476, EC 2.7.1.43). Catalysed by glucuronokinase: 118800438.
3) D-Glucuronate 1-phosphate => UDP-glucuronate. Reaction R01381. No gene is listed for this step.

## Further reactions
dTDP-glucose => dTDP-4-oxo-6-deoxy-D-glucose. dTDP-glucose <=> dTDP-4-oxo-6-deoxy-D-glucose + H2O (R06513, EC 4.2.1.46). Catalysed by dTDP-glucose 4,6-dehydratase: 118808091.
D-Fructose 6-phosphate <=> D-Mannose 6-phosphate. D-Mannose 6-phosphate <=> D-Fructose 6-phosphate (R00772, EC 5.3.1.8). Catalysed by mannose-6-phosphate isomerase: mpi (118811872).
N-Acetyl-alpha-D-galactosamine 1-phosphate => UDP-N-acetyl-D-galactosamine. UTP + N-Acetyl-alpha-D-galactosamine 1-phosphate <=> Diphosphate + UDP-N-acetyl-D-galactosamine (R10183, EC 2.7.7.83). Catalysed by UDP-N-acetylglucosamine/UDP-N-acetylgalactosamine diphosphorylase: uap1, uap1l1.
D-Mannose 6-phosphate => 3-Deoxy-D-glycero-D-galacto-non-2-ulopyranosonate 9-phosphate. Phosphoenolpyruvate + D-Mannose 6-phosphate + H2O <=> 3-Deoxy-D-glycero-D-galacto-non-2-ulopyranosonate 9-phosphate + Orthophosphate (R11439, EC 2.5.1.132). Catalysed by sialic acid synthase: 118811935, 118811936, nansa.
3-Deoxy-D-glycero-D-galacto-non-2-ulopyranosonate => CMP-3-deoxy-D-glycero-D-galacto-non-2-ulopyranosonate. CTP + 3-Deoxy-D-glycero-D-galacto-non-2-ulopyranosonate <=> Diphosphate + CMP-3-deoxy-D-glycero-D-galacto-non-2-ulopyranosonate (R11441, EC 2.7.7.92). Catalysed by N-acylneuraminate/3-deoxy-D-glycero-D-galacto-nononate cytidylyltransferase: cmasb, cmasa.
N-Acetyl-D-glucosamine => N-Acetyl-D-glucosamine 6-phosphate. ATP + N-Acetyl-D-glucosamine <=> ADP + N-Acetyl-D-glucosamine 6-phosphate (R01201, EC 2.7.1.59). Catalysed by N-acetylglucosamine kinase: nagk (118825482).
UDP-glucose <=> UDP-alpha-D-galactose (R00291, EC 5.1.3.2). Catalysed by UDP-glucose 4-epimerase: 118823694, 118823958.
alpha-D-Glucose 6-phosphate <=> D-Fructose 6-phosphate (R13199, EC 5.3.1.9). Catalysed by glucose-6-phosphate isomerase: gpia (118811628), gpib (118817912).
D-Fructose => D-Fructose 6-phosphate. ATP + D-Fructose <=> ADP + D-Fructose 6-phosphate (R00760, EC 2.7.1.1). Catalysed by hexokinase: hk1, hkdc1, hk2.
D-Glucosamine => D-Glucosamine 6-phosphate. ATP + D-Glucosamine <=> ADP + D-Glucosamine 6-phosphate (R01961, EC 2.7.1.1). Catalysed by hexokinase: hk1, hkdc1, hk2.
N-Acetyl-D-galactosamine => N-Acetyl-alpha-D-galactosamine 1-phosphate. N-Acetyl-D-galactosamine + ATP <=> N-Acetyl-alpha-D-galactosamine 1-phosphate + ADP (R08967, EC 2.7.1.157). Catalysed by N-acetylgalactosamine kinase: galk2 (118811702).

Name of this pathway: Biosynthesis of nucleotide sugars - Colossoma macropomum (tambaqui)
KEGG pathway cmao01250
Class: Pathway map

## Modules complete in this genome
UDP-Glc biosynthesis, Glc => UDP-Glc (M00549)
UDP-Gal biosynthesis, Gal => UDP-Gal (M00554)
UDP-GlcNAc biosynthesis, eukaryotes, Fru-6P => UDP-GlcNAc (M00892)
CMP-Neu5Ac/Neu5Gc biosynthesis, animals, UDP-GlcNAc => CMP-Neu5Ac => CMP-Neu5Gc (M00955)
GDP-L-Fuc biosynthesis, GDP-Man => GDP-L-Fuc (M01016)
UDP-GlcNAc biosynthesis, GlcNAc => UDP-GlcNAc (M01003)
GDP-Man biosynthesis, Man => GDP-Man (M01015)
GDP-L-Fuc biosynthesis, L-Fuc => GDP-L-Fuc (M01001)
GDP-Man biosynthesis, Fru-6P => GDP-Man (M01000)
